Glutathione metabolism in Chryseobacterium gallinarum
Subsystem of 1324352.13 (emmamglass/ProbioticsAndWomensHealth), a genome-scale metabolic model of Chryseobacterium gallinarum. It holds 8 reactions and 23 genes.
The model file names no subsystems; reactions are grouped by the subsystem or pathway that their identifiers have in BiGG, VMH, KEGG or MetaCyc, so a group may be only a fragment of its pathway.
Gene identifiers with a prefix, such as cgn:OK18_14865, appear to be sequence matches in KEGG and can belong to other species.

reaction | equation | compartment | EC | gene rule | PMID
rxn11997_c: (5-Glutamyl)-peptide:amino-acid 5-glutamyltransferase | R-S-Glutathione + H2O <=> R-S-Cysteinylglycine + L-Glutamate | cytosol | 2.3.2.2 | cgn:OK18_14865 or roo:G5S37_31785 | -
rxn27893_c: Gamma-Glutamylcysteine Synthetase | ATP + L-Glutamate + L-Cysteine => ADP + gamma-Glutamylcysteine + Phosphate + H+ | cytosol | 6.3.2.2 | adp:NCTC12871_00681 or cgn:OK18_18860 | -
rxn33431_c: Glutathione Gamma-Glutamylaminopeptidase | H2O + GSH <=> L-Glutamate + Cys-Gly | cytosol | 2.3.2.2, 3.4.19.13 | cgn:OK18_14865 or roo:G5S37_31785 | -
rxn32991_c: L-cysteinylglycine dipeptidase | Cys-Gly + H2O <=> Glycine + L-Cysteine | cytosol | 3.4.11.1, 3.4.11.2, 3.4.11.23 | spon:HME9304_03283 or cma:Cmaq_0930 or lvn:BWR22_06950 or fbe:FF125_05305 or cgn:OK18_01710 or pser:ABRG53_3430 or ial:IALB_2321 or nur:ATY38_14835 or cgn:OK18_12450 or cgn:OK18_18840 or tid:Thein_1728 or nco:AAW31_09975 or tdi:AUW17_04755 or nii:Nit79A3_1360 or cgn:OK18_16255 | -
rxn31689_c: Cytosol Aminopeptidase | R-S-Cysteinylglycine + H2O <=> R-S-Alanine + Glycine | cytosol | 3.4.11.1, 3.4.11.2, 3.4.11.23 | spon:HME9304_03283 or cma:Cmaq_0930 or lvn:BWR22_06950 or fbe:FF125_05305 or cgn:OK18_01710 or pser:ABRG53_3430 or ial:IALB_2321 or nur:ATY38_14835 or cgn:OK18_12450 or cgn:OK18_18840 or tid:Thein_1728 or nco:AAW31_09975 or tdi:AUW17_04755 or nii:Nit79A3_1360 or cgn:OK18_16255 | -
rxn05952_c: Glutathione:L-Amino-Acid 5-Glutamyltransferase | L-Amino acid + GSH <=> (5-L-Glutamyl)-L-amino acid + Cys-Gly | cytosol | 2.3.2.2 | cgn:OK18_14865 or roo:G5S37_31785 | -
rxn33806_c: Isocitrate Dehydrogenase (Nadp+) | NADP + Isocitrate => NADPH + CO2 + 2-Oxoglutarate | cytosol | 1.1.1.42 | acb:A1S_2477 or cgn:OK18_20080 | -
rxn33349_c: GLUTATHIONE PEROXIDASE 6 | H2O2 + 2 GSH => 2 H2O + Oxidized glutathione | cytosol | 1.11.1.9 | vdn:NCTC11831_01876 or cgn:OK18_18310 | -